One subsystem of Path2Models BMID000000140630, a genome-scale metabolic model of Streptococcus pyogenes MGAS15252: 21 reactions and 11 genes.
The model assigns no subsystems; reactions are grouped by the KEGG pathway of their KEGG reaction, so a group may be only a fragment of its pathway. Arrows are two-way because the pipeline did not curate directions.

1. 5,10-Methylenetetrahydrofolate:dUMP C-methyltransferase, EC 2.1.1.45
   (6R)-5,10-methylenetetrahydrofolate + dUMP <=> dTMP + dihydrofolate(2-)  (intracellular)
   Genes: MGAS15252_0713

2. 5,6,7,8-tetrahydrofolate:NAD+ oxidoreductase, EC 1.5.1.3
   H(+) + NADH(2-) + dihydrofolate(2-) <=> (6S)-5,6,7,8-tetrahydrofolate + NAD(+)  (intracellular)
   Genes: MGAS15252_0714

3. dihydrofolate:NAD+ oxidoreductase, EC 1.5.1.3
   H(+) + NADH(2-) + folate <=> dihydrofolate(2-) + NAD(+)  (intracellular)
   Genes: MGAS15252_0714

4. 5,6,7,8-tetrahydrofolate:NADP+ oxidoreductase, EC 1.5.1.3
   H(+) + dihydrofolate(2-) + NADPH <=> NADP(+) + (6S)-5,6,7,8-tetrahydrofolate  (intracellular)
   Genes: MGAS15252_0714

5. dihydrofolate:NADP+ oxidoreductase, EC 1.5.1.3
   H(+) + NADPH + folate <=> dihydrofolate(2-) + NADP(+)  (intracellular)
   Genes: MGAS15252_0714

6. 5,10-methylenetetrahydrofolate:NADP+ oxidoreductase, EC 1.5.1.5
   (6R)-5,10-methylenetetrahydrofolate + NADP(+) <=> (6R)-5,10-methenyltetrahydrofolate + NADPH  (intracellular)
   Genes: MGAS15252_1118

7. R04326, EC 2.1.2.2
   H2O + N(1)-(5-phospho-D-ribosyl)glycinamide(1-) + (6R)-5,10-methenyltetrahydrofolate <=> 2 H(+) + N(2)-formyl-N(1)-(5-phospho-D-ribosyl)glycinamide(2-) + (6S)-5,6,7,8-tetrahydrofolate  (intracellular)
   Genes: MGAS15252_0047

8. 10-Formyltetrahydrofolate:5'-phosphoribosylglycinamide formyltransferase, EC 2.1.2.2
   H(+) + N(2)-formyl-N(1)-(5-phospho-D-ribosyl)glycinamide(2-) + (6S)-5,6,7,8-tetrahydrofolate <=> 10-formyltetrahydrofolate(2-) + N(1)-(5-phospho-D-ribosyl)glycinamide(1-)  (intracellular)
   Genes: MGAS15252_0047 or MGAS15252_0048 or MGAS15252_0924 or MGAS15252_1618

9. 10-Formyltetrahydrofolate:5'-phosphoribosyl-5-amino-4-imidazolecarboxamide formyltransferase, EC 2.1.2.3
   10-formyltetrahydrofolate(2-) + 5-amino-1-(5-phospho-D-ribosyl)imidazole-4-carboxamide(2-) <=> 5-formamido-1-(5-phospho-D-ribosyl)imidazole-4-carboxamide(2-) + (6S)-5,6,7,8-tetrahydrofolate  (intracellular)
   Genes: MGAS15252_0048 or MGAS15252_0047 or MGAS15252_0924 or MGAS15252_1618

10. 5,10-Methylenetetrahydrofolate:glycine hydroxymethyltransferase, EC 2.1.2.1
   (6R)-5,10-methylenetetrahydrofolate + H2O + glycine <=> L-serine + (6S)-5,6,7,8-tetrahydrofolate  (intracellular)
   Genes: MGAS15252_0867

11. 5-Formiminotetrahydrofolate:L-glutamate N-formiminotransferase, EC 2.1.2.5, 4.3.1.4
   L-glutamate + 5-formimidoyltetrahydrofolate(2-) <=> N-formimidoyl-L-glutamate(1-) + (6S)-5,6,7,8-tetrahydrofolate  (intracellular)
   Genes: MGAS15252_1616 or MGAS15252_1622

12. 5-Formyltetrahydrofolate:L-glutamate N-formiminotransferase, EC 2.1.2.5
   H(+) + N-formyl-L-glutamate(2-) + (6S)-5,6,7,8-tetrahydrofolate <=> L-glutamate + 5-Formyltetrahydrofolate  (intracellular)
   Genes: MGAS15252_1616

13. 10-Formyltetrahydrofolate:L-methionyl-tRNA N-formyltransferase, EC 2.1.2.9
   (6S)-5,6,7,8-tetrahydrofolate + N-formylmethionyl-tRNA(fMet) <=> 10-formyltetrahydrofolate(2-) + Met-tRNA(Met)  (intracellular)
   Genes: MGAS15252_1234

14. 5,10-Methenyltetrahydrofolate 5-hydrolase (decyclizing), EC 3.5.4.9, 6.3.4.3
   H2O + (6R)-5,10-methenyltetrahydrofolate <=> H(+) + 10-formyltetrahydrofolate(2-)  (intracellular)
   Genes: MGAS15252_1118

15. Formate:tetrahydrofolate ligase (ADP-forming), EC 3.5.4.9, 6.3.4.3
   ATP + formate + (6S)-5,6,7,8-tetrahydrofolate <=> 10-formyltetrahydrofolate(2-) + ADP + phosphate  (intracellular)
   Genes: MGAS15252_0924 or MGAS15252_1618 or MGAS15252_0047 or MGAS15252_0048

16. 5,6,7,8-tetrahydrofolate:NAD+ oxidoreductase, EC 1.5.1.3
   2 H(+) + 2 NADH(2-) + folate <=> (6S)-5,6,7,8-tetrahydrofolate + 2 NAD(+)  (intracellular)
   Genes: MGAS15252_0714

17. 5,10-methylenetetrahydrofolate:NAD+ oxidoreductase, EC 1.5.1.15, 1.5.1.5
   (6R)-5,10-methylenetetrahydrofolate + NAD(+) <=> NADH(2-) + (6R)-5,10-methenyltetrahydrofolate  (intracellular)
   Genes: MGAS15252_1118

18. 5,6,7,8-tetrahydrofolate:NADP+ oxidoreductase, EC 1.5.1.3
   2 H(+) + 2 NADPH + folate <=> 2 NADP(+) + (6S)-5,6,7,8-tetrahydrofolate  (intracellular)
   Genes: MGAS15252_0714

19. 5-Formiminotetrahydrofolate:glycine N-formiminotransferase, EC 2.1.2.4
   glycine + 5-formimidoyltetrahydrofolate(2-) <=> N-formimidoylglycine zwitterion + (6S)-5,6,7,8-tetrahydrofolate  (intracellular)
   Genes: MGAS15252_1616

20. 5,10-Methylenetetrahydrofolate:D-alanine 2-hydroxymethyltransferase, EC 2.1.2.7
   D-alanine zwitterion + (6R)-5,10-methylenetetrahydrofolate + H2O <=> 2-methylserine zwitterion + (6S)-5,6,7,8-tetrahydrofolate  (intracellular)
   Genes: MGAS15252_0867

21. S-aminomethyldihydrolipoylprotein:(6S)-tetrahydrofolate aminomethyltransferase (ammonia-forming), EC 2.1.2.10
   NH4(+) + dihydrolipoylprotein + (6R)-5,10-methylenetetrahydrofolate <=> (6S)-5,6,7,8-tetrahydrofolate + S(8)-aminomethyldihydrolipoylprotein  (intracellular)
   Genes: MGAS15252_0867

Genes: MGAS15252_0047, MGAS15252_0048, MGAS15252_0924, MGAS15252_1618, MGAS15252_0713, MGAS15252_0867, MGAS15252_1616, MGAS15252_1622, MGAS15252_0714, MGAS15252_1118, MGAS15252_1234

Subsystem: One carbon pool by folate